One subsystem of GSMM_BcATCC14579_C6 (alexjouvett/GSMM_BcATCC14579_C6), a genome-scale metabolic model of an organism or community that the file does not name: 5 reactions and 6 genes.
The model file names no subsystems; reactions are grouped by the subsystem or pathway that their identifiers have in BiGG, VMH, KEGG or MetaCyc, so a group may be only a fragment of its pathway.

reaction | equation | compartment | EC | gene rule | PMID
4 amino 5 hydroxymethyl 2 methylpyrimidine synthetase | 5-amino-1-(5-phospho-D-ribosyl)imidazole + H2O -> 4-Amino-5-hydroxymethyl-2-methylpyrimidine + Glycolaldehyde + 0.5 O2 + Phosphate | cytosol | - | G_WP_000814482_1 | -
Biotin synthase | Dethiobiotin + 2 Sulfur -> Biotin + H+ + Hydrogen sulfide | cytosol | 2.8.1.6 | G_WP_000815854_1 | -
Uroporphyrinogen methyltransferase | 2 S-Adenosyl-L-methionine + Uroporphyrinogen III -> 2 S-Adenosyl-L-homocysteine + 2 H+ + Dihydrosirohydrochlorin | cytosol | 2.1.1.107 | G_WP_000521262_1 or G_WP_001014945_1 | -
Sirohydrochlorin dehydrogenase  NAD | NAD+ + Dihydrosirohydrochlorin -> H+ + NADH + Sirohydrochlorin | cytosol | 1.3.1.76 | G_WP_000283366_1 | -
Sirohydrochlorin ferrochetalase | Fe2+ + Sirohydrochlorin -> 2 H+ + Siroheme | cytosol | 4.99.1.4 | G_WP_000648880_1 | -

Subsystem: Coenzymes and prosthetic groups